KBase model GCF_000015245.1: Riboflavin metabolism
Organism: Shewanella amazonensis SB2B
9 reactions and 8 genes.
The model file names no subsystems; reactions are grouped by the subsystem or pathway that their identifiers have in BiGG, VMH, KEGG or MetaCyc, so a group may be only a fragment of its pathway.

reaction | equation | compartment | EC | gene rule | PMID
D-ribulose 5-phosphate formate-lyase (L-3,4-dihydroxybutan-2-one 4-phosphate-forming) | D-Ribulose5-phosphate → Formate + H+ + 3-4-dihydroxy-2-butanone4-phosphate | cytosol | 4.1.99.12 | SAMA_RS06690 and SAMA_RS05310 and SAMA_RS00725 | -
5-amino-6-(D-ribitylamino)uracil butanedionetransferase | 4--1-D-Ribitylamino-5-aminouracil + 3-4-dihydroxy-2-butanone4-phosphate ⇌ 2 H2O + Phosphate + H+ + 6-7-Dimethyl-8--1-D-ribityllumazine | cytosol | 2.5.1.78 | SAMA_RS05315 | -
6,7-Dimethyl-8-(1-D-ribityl)lumazine:6,7-dimethyl-8-(1-D-ribityl)lumazine 2,3-butanediyltransferase | H+ + 2 6-7-Dimethyl-8--1-D-ribityllumazine → Riboflavin + 4--1-D-Ribitylamino-5-aminouracil | cytosol | 2.5.1.9 | SAMA_RS09195 and SAMA_RS05305 | -
ATP:riboflavin 5'-phosphotransferase | ATP + Riboflavin ⇌ ADP + FMN + H+ | cytosol | 2.7.1.26 | SAMA_RS04820 | -
ATP:FMN adenylyltransferase | ATP + FMN → PPi + FAD | cytosol | 2.7.7.2 | SAMA_RS04820 | -
GTP 7,8-8,9-dihydrolase (diphosphate-forming) | 3 H2O + GTP → PPi + Formate + 3 H+ + 2,5-Diamino-6-(5'-phosphoribosylamino)-4-pyrimidineone | cytosol | 3.5.4.25 | SAMA_RS06690 and SAMA_RS05310 | -
2,5-Diamino-6-hydroxy-4-(5-phosphoribosylamino)-pyrimidine 2-aminohydrolase | H2O + H+ + 2,5-Diamino-6-(5'-phosphoribosylamino)-4-pyrimidineone → NH3 + 5-Amino-6--5-phosphoribosylaminouracil | cytosol | 3.5.4.26 | SAMA_RS05300 | -
5-amino-6-(5-phosphoribitylamino)uracil:NADP+ 1'-oxidoreductase | NADP + 5-Amino-6--5-phosphoribitylaminouracil ⇌ NADPH + H+ + 5-Amino-6--5-phosphoribosylaminouracil | cytosol | 1.1.1.193 | SAMA_RS05300 | -
pyrimidine phosphatase | H2O + 5-Amino-6--5-phosphoribitylaminouracil → Phosphate + 4--1-D-Ribitylamino-5-aminouracil | cytosol | 3.1.3.-, 3.1.3.104 | - | -